Ubiquinone and other terpenoid-quinone biosynthesis in Bacillus cereus F65185
Subsystem of AGORA2 Bacillus cereus F65185, a genome-scale metabolic model of Bacillus cereus F65185, version 2.01. It holds 26 reactions and 15 genes.

- chorismate -> 4-hydroxybenzoate + Pyruvate in the cytosol. Chorismate pyruvate lyase (EC 4.1.3.40), no gene assigned. MetaNetX MNXR1161.
- 4-hydroxybenzoate + all-trans-Octaprenyl diphosphate -> 3-Octaprenyl-4-hydroxybenzoate + Diphosphate in the cytosol. Hydroxybenzoate octaprenyltransferase (EC 2.5.1.39), no gene assigned. MetaNetX MNXR55621.
- 3-Octaprenyl-4-hydroxybenzoate + proton -> 2-Octaprenylphenol + Carbon dioxide in the cytosol. Octaprenyl-hydroxybenzoate decarboxylase (EC 4.1.1.-), no gene assigned. MetaNetX MNXR3978.
- 2-Octaprenylphenol + 2 ATP + 3 Water + Nicotinamide adenine dinucleotide -> 2-Octaprenyl-6-hydroxyphenol + 2 ADP + 3 proton + Nicotinamide adenine dinucleotide - reduced + 2 hydrogenphosphate in the cytosol. 2-Octaprenylphenol hydroxylase (anaerobic), no gene assigned. MetaNetX MNXR3981.
- 2-Octaprenyl-6-hydroxyphenol + S-Adenosyl-L-methionine -> 2-Octaprenyl-6-methoxyphenol + S-Adenosyl-L-homocysteine + proton in the cytosol. 2-octaprenyl-6-hydroxyphenol methylase (EC 2.1.1.222, 2.1.1.64), encoded by WP_000444386.1 or BCERE0025_RS05595. MetaNetX MNXR3953.
- 2-Octaprenyl-6-methoxyphenol + 2 ATP + 3 Water + Nicotinamide adenine dinucleotide -> 2-Octaprenyl-6-methoxy-1,4-benzoquinol + 2 ADP + 3 proton + Nicotinamide adenine dinucleotide - reduced + 2 hydrogenphosphate in the cytosol. 2-octaprenyl-6-methoxyphenol hydroxylase (anaerobic) (EC 1.14.13.-), no gene assigned.
- 2-Octaprenyl-6-methoxy-1,4-benzoquinol + S-Adenosyl-L-methionine -> 2-Octaprenyl-3-methyl-6-methoxy- 1,4-benzoquinol + S-Adenosyl-L-homocysteine + proton in the cytosol. 2-Octaprenyl-6-methoxy-benzoquinol methylase (EC 2.1.1.201), no gene assigned. MetaNetX MNXR69584.
- 2-Octaprenyl-3-methyl-6-methoxy- 1,4-benzoquinol + 2 ATP + 3 Water + Nicotinamide adenine dinucleotide -> 2-Octaprenyl-3-methyl-5-hydroxy-6-methoxy-1,4-benzoquinol + 2 ADP + 3 proton + Nicotinamide adenine dinucleotide - reduced + 2 hydrogenphosphate in the cytosol. 2-Octaprenyl-3-methyl-6-methoxy-1,4-benzoquinol hydroxylase (anaerobic) (EC 1.14.13.-), no gene assigned. MetaNetX MNXR69587.
- 2-Octaprenyl-3-methyl-5-hydroxy-6-methoxy-1,4-benzoquinol + S-Adenosyl-L-methionine -> S-Adenosyl-L-homocysteine + proton + Ubiquinol-8 in the cytosol. 3-Dimethylubiquinonol 3-methyltransferase (EC 2.1.1.64), no gene assigned. MetaNetX MNXR1632.
- S-Adenosyl-L-homocysteine + Menaquinol 7 + Nicotinamide adenine dinucleotide phosphate -> 2-Demethylmenaquinone 7 + S-Adenosyl-L-methionine + Nicotinamide adenine dinucleotide phosphate - reduced in the cytosol. S-adenosylmethione,2-demthylmenaquinone methyltransferase (menaquinone 7), no gene assigned. MetaNetX MNXR93929.
- 2-Demethylmenaquinone 7 + Carbon dioxide + Nicotinamide adenine dinucleotide - reduced + Diphosphate -> 1,4-Dihydroxy-2-naphthoate + all-trans-Heptaprenyl diphosphate + Nicotinamide adenine dinucleotide in the cytosol. 1,4-dihydroxy-2-naphthoate polyprenyltransferase (EC 2.5.1.74), no gene assigned. MetaNetX MNXR79883.
- 1,4-Dihydroxy-2-naphthoate + Phytyl diphosphate <-> Carbon dioxide + Demethylphylloquinone + proton + Diphosphate in the cytosol. 1,4-dihydroxy-2-naphthoate octaprenyltransferase (EC 2.5.1.74), encoded by WP_000425740.1. MetaNetX MNXR74896.
- S-Adenosyl-L-methionine + Demethylphylloquinone <-> S-Adenosyl-L-homocysteine + proton + phylloquinone in the cytosol. 2-heptaprenyl-1,4-naphthoquinone methyltransferase (EC 2.1.1.163) (EC 2.1.1.-), encoded by BCERE0025_RS02910 or (BCERE0025_RS05595 or WP_000444386.1). MetaNetX MNXR74897.
- 1,4-Dihydroxy-2-naphthoate + all-trans-Octaprenyl diphosphate -> 2-Demethylmenaquinone 8 + Carbon dioxide + proton + Diphosphate in the cytosol. 1,4-dihydroxy-2-naphthoate octaprenyltransferase, encoded by 526989.3.995.peg.
- 2-Demethylmenaquinone 8 + S-Adenosyl-L-methionine -> S-Adenosyl-L-homocysteine + proton + Menaquinone 8 in the cytosol. S-adenosylmethione:2-demthylmenaquinone methyltransferase (menaquinone 8), encoded by BCERE0025_RS02910.
- 1,4-Dihydroxy-2-naphthoate + proton + all-trans-Octaprenyl diphosphate -> 2-Demethylmenaquinol 8 + Carbon dioxide + Diphosphate in the cytosol. 1,4-dihydroxy-2-naphthoate octaprenyltransferase (EC 2.5.1.74), encoded by WP_000425740.1. MetaNetX MNXR55224.
- 2-Demethylmenaquinol 8 + S-Adenosyl-L-methionine -> S-Adenosyl-L-homocysteine + proton + Menaquinol 8 in the cytosol. S-adenosylmethione:2-demthylmenaquinole methyltransferase (menaquinone 8) (EC 2.1.1.163), no gene assigned. MetaNetX MNXR710.
- 2-Oxoglutarate + proton + Isochorismate <-> 2-Succinyl-6-hydroxy-2,4-cyclohexadiene-1-carboxylate + Carbon dioxide + Pyruvate in the cytosol. 2 succinyl 6 hydroxy 2 4 cyclohexadiene 1 carboxylate synthase (EC 4.2.99.20, 2.2.1.9), no gene assigned. MetaNetX MNXR27537.
- 2-Succinyl-6-hydroxy-2,4-cyclohexadiene-1-carboxylate -> Water + o-Succinylbenzoate in the cytosol. O-succinylbenzoate-CoA synthase (EC 4.2.1.-), encoded by 526989.3.989.peg. MetaNetX MNXR4945.
- ATP + Coenzyme A + o-Succinylbenzoate -> AMP + Diphosphate + O-Succinylbenzoyl-CoA in the cytosol. o-succinylbenzoate-CoA ligase (EC 6.2.1.26), encoded by 526989.3.990.peg. MetaNetX MNXR4944.
- proton + O-Succinylbenzoyl-CoA -> 1,4-Dihydroxy-2-naphthoyl-CoA + Water in the cytosol. 1,4-dihydroxy-2-naphthoyl-CoA synthase, encoded by BCERE0025_RS23115 or (BCERE0025_RS11525 or WP_000775436.1).
- 1,4-Dihydroxy-2-naphthoyl-CoA + Water -> Coenzyme A + 1,4-Dihydroxy-2-naphthoate + proton in the cytosol. 1,4-dihydroxy-2-naphthoyl-CoA hydrolase, encoded by 526989.3.1026.peg.
- O-Succinylbenzoyl-CoA -> Coenzyme A + 1,4-Dihydroxy-2-naphthoate in the cytosol. naphthoate synthase (EC 4.1.3.36), encoded by 526989.3.991.peg. MetaNetX MNXR3857.
- chorismate <-> Isochorismate in the cytosol. isochorismate synthase (EC 5.4.99.6), encoded by 526989.3.994.peg. MetaNetX MNXR3070.
- 2-Oxoglutarate + proton + Isochorismate -> 2-Succinyl-5-enolpyruvyl-6-hydroxy-3-cyclohexene-1-carboxylate + Carbon dioxide in the cytosol. 2-succinyl-5-enolpyruvyl-6-hydroxy-3-cyclohexene-1-carboxylic-acid synthase (EC 2.2.1.9), encoded by 526989.3.993.peg. MetaNetX MNXR57284.
- 2-Succinyl-5-enolpyruvyl-6-hydroxy-3-cyclohexene-1-carboxylate -> 2-Succinyl-6-hydroxy-2,4-cyclohexadiene-1-carboxylate + Pyruvate in the cytosol. 2-succinyl-6-hydroxy-2,4-cyclohexadiene-1-carboxylate synthase (EC 4.2.99.20), encoded by 526989.3.992.peg. MetaNetX MNXR57288.